One subsystem of SRR9274689.asm1 (Gibbons-Lab/2021_microbiome_course_data), a genome-scale metabolic model of an organism or community that the file does not name: 31 reactions and 20 genes.
The model file names no subsystems; reactions are grouped by the subsystem or pathway that their identifiers have in BiGG, VMH, KEGG or MetaCyc, so a group may be only a fragment of its pathway.

- 4-Aminobutanoate + 2-Oxoglutarate -> L-Glutamate + Succinic semialdehyde in the cytosol. 4-aminobutyrate transaminase (EC 2.6.1.19), encoded by k141_126_6 or k141_19_17.
- Acetyl-CoA + L-Glutamate -> N-Acetyl-L-glutamate + CoA + H+ in the cytosol. N-acetylglutamate synthase (EC 2.3.1.1), encoded by k141_14_13.
- N-Acetyl-L-glutamate + ATP -> N-Acetyl-L-glutamyl 5-phosphate + ADP in the cytosol. Acetylglutamate kinase (EC 2.7.2.8), encoded by k141_59_83.
- N-Acetyl-L-glutamate 5-semialdehyde + NADP+ + Phosphate <-> N-Acetyl-L-glutamyl 5-phosphate + H+ + NADPH in the cytosol. N-acetyl-g-glutamyl-phosphate reductase (EC 1.2.1.38), encoded by k141_19_19.
- N2-Acetyl-L-ornithine + 2-Oxoglutarate <-> N-Acetyl-L-glutamate 5-semialdehyde + L-Glutamate in the cytosol. Acetylornithine transaminase (EC 2.6.1.11), encoded by k141_19_17.
- N-Acetyl-L-glutamate 5-semialdehyde + H2O -> Acetate + L-Glutamate 5-semialdehyde in the cytosol. N-acetylornithine deacetylase, encoded by k141_165_16.
- L-Glutamate 5-semialdehyde -> 1-Pyrroline-5-carboxylate + H2O + H+ in the cytosol. L-glutamate 5-semialdehyde dehydratase (spontaneous), spontaneous (no gene).
- 1-Pyrroline-5-carboxylate + 2 H+ + NADPH -> NADP+ + L-Proline in the cytosol. Pyrroline-5-carboxylate reductase (EC 1.5.1.2), encoded by k141_61_18.
- 1-Pyrroline-5-carboxylate + 2 H+ + NADH -> NAD+ + L-Proline in the cytosol. Pyrroline-5-carboxylate reductase(nadh) (EC 1.5.1.2, 1.5.99.8), encoded by k141_61_18.
- 2-Oxoglutarate + Ornithine <-> L-Glutamate 5-semialdehyde + L-Glutamate in the cytosol. Ornithine transaminase (EC 2.6.1.13), encoded by k141_19_17.
- ATP + L-Glutamate -> ADP + L-Glutamate 5-phosphate in the cytosol. Glutamate 5-kinase (EC 2.7.2.11), encoded by k141_268_15 or k141_268_16.
- L-Glutamate 5-phosphate + H+ + NADPH -> L-Glutamate 5-semialdehyde + NADP+ + Phosphate in the cytosol. Glutamate-5-semialdehyde dehydrogenase (EC 1.2.1.41), encoded by k141_268_16.
- L-Glutamate 5-phosphate + H+ + NADH -> L-Glutamate 5-semialdehyde + NAD+ + Phosphate in the cytosol. Glutamate 5 semialdehyde dehydrogenase (EC 1.2.1.41), encoded by k141_268_16.
- N2-Acetyl-L-ornithine + H2O -> Acetate + Ornithine in the cytosol. Acetylornithine deacetylase (EC 3.5.1.14, 3.5.1.16), encoded by k141_165_16.
- Carbamoyl phosphate + Ornithine <-> L-Citrulline + H+ + Phosphate in the cytosol. Ornithine carbamoyltransferase (EC 2.1.3.3), encoded by k141_268_17.
- L-Aspartate + ATP + L-Citrulline -> AMP + N(omega)-(L-Arginino)succinate + H+ + Diphosphate in the cytosol. Argininosuccinate synthase (EC 6.3.4.5), encoded by k141_19_20 or k141_268_1.
- N(omega)-(L-Arginino)succinate <-> L-Arginine + Fumarate in the cytosol. Argininosuccinate lyase (EC 4.3.2.1), encoded by k141_268_1.
- L-Arginine + H+ -> Agmatine + CO2 in the cytosol. Arginine decarboxylase (EC 4.1.1.19), encoded by k141_59_84.
- L-Arginine + Pyruvate <-> 2-Oxoarginine + L-Alanine in the cytosol. L Arginine pyruvate transaminase (EC 2.6.1.84), encoded by k141_73_25.
- H2O + L-Prolinylglycine -> Glycine + L-Proline in the cytosol. Aminopeptidase (pro-gly), encoded by k141_244_4 or k141_9_150.
- L-Arginine + H+ -> Agmatine + CO2 in the periplasm. Arginine decarboxylase (EC 4.1.1.19), encoded by k141_59_84.
- 2 ATP + L-Glutamine + H2O + Bicarbonate -> 2 ADP + Carbamoyl phosphate + L-Glutamate + 2 H+ + Phosphate in the cytosol. Carbamoyl-phosphate synthase (glutamine-hydrolysing) (EC 6.3.5.5), encoded by k141_58_72 or k141_58_73 or (k141_128_9 and k141_58_72) or (k141_58_72 and k141_58_73).
- L 1 Pyrroline 3 hydroxy 5 carboxylate + 2 H+ + NADPH <-> Trans 4 Hydroxy L proline + NADP+ in the cytosol. L hydroxyproline reductase  NADP (EC 1.5.1.12, 1.5.1.2), no gene assigned.
- 5-Methylthio-D-ribose + ATP -> 5-Methylthio-5-deoxy-D-ribose 1-phosphate + ADP + H+ in the cytosol. 5-methylthioribose kinase (EC 2.7.1.100), no gene assigned.
- 5-Methylthio-5-deoxy-D-ribose 1-phosphate <-> 5-Methylthio-5-deoxy-D-ribulose 1-phosphate in the cytosol. 5-methylthioribose-1-phosphate isomerase (EC 5.3.1.23), no gene assigned.
- 5-Methylthio-5-deoxy-D-ribulose 1-phosphate -> 2,3-diketo-5-methylthio-1-phosphopentane + H2O in the cytosol. 5-Methylthio-5-deoxy-D-ribulose 1-phosphate dehydratase (EC 4.2.1.109), no gene assigned.
- 2-Oxoglutarate + Putrescine -> 4-Aminobutanal + L-Glutamate in the cytosol. Putrescine Transaminase (EC 2.6.1.29, 2.6.1.82), encoded by k141_19_17.
- L 1 Pyrroline 3 hydroxy 5 carboxylate + NADH + 2 H+ -> Trans 4 Hydroxy L proline + NAD+ in the cytosol. PY5CCR, encoded by k141_61_18.
- L 1 Pyrroline 3 hydroxy 5 carboxylate + NADPH + 2 H+ -> Trans 4 Hydroxy L proline + NADP+ in the cytosol. PY5CCR2, encoded by k141_61_18.
- L 1 Pyrroline 3 hydroxy 5 carboxylate + 2 H2O + NADP+ -> L erythro 4 Hydroxyglutamate + H+ + NADPH in the cytosol. PY5CDHE, no gene assigned.
- 2-Oxoglutarate + L erythro 4 Hydroxyglutamate -> 4 Hydroxy 2 oxoglutarate + L-Glutamate in the cytosol. L erythro 4 Hydroxyglutamate2 oxoglutarate aminotransferase (EC 2.6.1.23), encoded by k141_199_1 or k141_73_25.

Subsystem: Arginine and proline metabolism